Cardiolipin Biosynthesis CL(18:1(9Z)/20:2(11Z,14Z)/20:4(5Z,8Z,11Z,14Z)/20:3(11Z,14Z,17Z)) (SMP0292716)

Organism: Mus musculus
Category: Metabolite Pathway / Metabolic

Summary:
Cardiolipin (CL) is an important component of the inner mitochondrial membrane where it constitutes about 20% of the total lipid composition. It is essential for the optimal function of numerous enzymes that are involved in mitochondrial energy metabolism (Wikipedia). Cardiolipin biosynthesis occurs mainly in the mitochondria, but there also exists an alternative synthesis route for CDP-diacylglycerol that takes place in the endoplasmic reticulum. This second route may supplement this pathway. All membrane-localized enzymes are coloured dark green in the image. First, dihydroxyacetone phosphate (or glycerone phosphate) from glycolysis is used by the cytosolic enzyme glycerol-3-phosphate dehydrogenase [NAD(+)] to synthesize sn-glycerol 3-phosphate. Second, the mitochondrial outer membrane enzyme glycerol-3-phosphate acyltransferase esterifies an acyl-group to the sn-1 position of sn-glycerol 3-phosphate to form 1-acyl-sn-glycerol 3-phosphate (lysophosphatidic acid or LPA). Third, the enzyme 1-acyl-sn-glycerol-3-phosphate acyltransferase converts LPA into phosphatidic acid (PA or 1,2-diacyl-sn-glycerol 3-phosphate) by esterifying an acyl-group to the sn-2 position of the glycerol backbone. PA is then transferred to the inner mitochondrial membrane to continue cardiolipin synthesis. Fourth, magnesium-dependent phosphatidate cytidylyltransferase catalyzes the conversion of PA into CDP-diacylglycerol. Fifth, CDP-diacylglycerol--glycerol-3-phosphate 3-phosphatidyltransferase synthesizes phosphatidylglycerophosphate (PGP). Sixth, phosphatidylglycerophosphatase and protein-tyrosine phosphatase dephosphorylates PGP to form phosphatidylglycerol (PG). Last, cardiolipin synthase catalyzes the synthesis of cardiolipin by transferring a phosphatidyl group from a second CDP-diacylglycerol to PG. It requires a divalent metal cation cofactor.

Proteins:
Glycerol-3-phosphate dehydrogenase [NAD(+)], cytoplasmic (Gpd1, P13707); Glycerol-3-phosphate dehydrogenase [NAD(+)], cytoplasmic (Gpd1, Q5DTS5); 1-Acyl-sn-glycerol-3-phosphate acyltransferase epsilon (Agpat5, Q9D1E8); 1-acyl-sn-glycerol-3-phosphate acyltransferase epsilon (Agpat5, Q8CGN6); Phosphatidate cytidylyltransferase 2 (Cds2, Q99L43); Phosphatidate cytidylyltransferase 2 (Cds2, Q6NSU1); CDP-diacylglycerol--glycerol-3-phosphate 3-phosphatidyltransferase, mitochondrial (Pgs1, Q8BHF7); CDP-diacylglycerol--glycerol-3-phosphate 3-phosphatidyltransferase, mitochondrial (Pgs1, Q8R4R7); Phosphatidylglycerophosphatase and protein-tyrosine phosphatase 1 (Ptpmt1, Q66GT5); Phosphatidylglycerophosphatase and protein-tyrosine phosphatase 1 (Ptpmt1, Q9D622); Glycerol-3-phosphate acyltransferase; Cardiolipin synthase

Genes in the diagram:
Gpam, Crls1

Metabolites:
Coenzyme A; Cytidine monophosphate; Cytidine triphosphate; Dihydroxyacetone phosphate; Eicosadienoyl-CoA; Glycerol 3-phosphate; Hydrogen Ion; LysoPA(18:1(9Z)/0:0); NAD; NADH; Oleoyl-CoA; PA(18:1(9Z)/20:2(11Z,14Z)); PG(16:0/16:0); Phosphate; Pyrophosphate; Water

Reactions among these elements:
1. Dihydroxyacetone phosphate + NADH => Glycerol 3-phosphate + NAD; catalysed by Glycerol-3-phosphate dehydrogenase [NAD(+)], cytoplasmic (Gpd1)
2. Oleoyl-CoA + Glycerol 3-phosphate => Coenzyme A + LysoPA(18:1(9Z)/0:0); catalysed by Glycerol-3-phosphate acyltransferase (Gpam), glycerol-3-phosphate acyltransferase
3. LysoPA(18:1(9Z)/0:0) + Eicosadienoyl-CoA => Coenzyme A + PA(18:1(9Z)/20:2(11Z,14Z)); catalysed by 1-Acyl-sn-glycerol-3-phosphate acyltransferase epsilon

References:
PMID 3027100, PMID 3755721, PMID 3015943, PMID 1721057, PMID 16682971, PMID 16141072